Cecum.out.p_ctg.gfa.seq.fa.len.linear.fa.bin.852 (ParkinsonLab/ChickenGIT_modeling): S-methyl-5-thio-alpha-D-ribose 1-phosphate degradation II
Organism: an organism or community that the file does not name
3 reactions and 1 gene.

- MTTL + O-Acetyl-L-homoserine -> H+ + L-Methionine + Acetate in the cytosol. O-acetyl-L-homoserine:methanethiol 3-amino-3-carboxypropyltransferase (EC 2.5.1.49), encoded by sequence_4_129042_130235.
- O-Acetyl-L-homoserine + H2S -> Acetate + Homocysteine in the cytosol. O-acetyl-L-homoserine:hydrogen sulfide S-(3-amino-3-carboxypropyl)transferase (EC 2.5.1.49), encoded by sequence_4_129042_130235.
- trdrd + H2S2O3 + O-Acetyl-L-serine -> H+ + Acetate + L-Cysteine + trdox + Sulfite in the cytosol. O3-acetyl-L-serine:thiosulfate 2-amino-2-carboxyethyltransferase (reducing, L-cysteine-forming) (EC 2.5.1.49), encoded by sequence_4_129042_130235.